One subsystem of E. coli iJR904 (bioasp/meneco-pp), a genome-scale metabolic model of an organism or community that the file does not name: 19 reactions.
The model file names no subsystems; reactions are grouped by the subsystem or pathway that their identifiers have in BiGG, VMH, KEGG or MetaCyc, so a group may be only a fragment of its pathway.

1. Acetyl-CoA C-acetyltransferase, EC 2.3.1.9
   2 Acetyl-CoA <-> CoA + Acetoacetyl-CoA  (cytosol)

2. Acyl-CoA dehydrogenase (butanoyl-CoA), EC 1.3.3.6, 1.3.8.1, 1.3.8.7
   Butanoyl-CoA + FAD <-> FADH2 + Crotonoyl-CoA  (cytosol)

3. 3-hydroxyacyl-CoA dehydratase (3-hydroxybutanoyl-CoA), EC 4.2.1.150, 4.2.1.17, 4.2.1.55
   (S)-3-Hydroxybutanoyl-CoA <-> H2O + Crotonoyl-CoA  (cytosol)

4. Acyl-CoA dehydrogenase (hexanoyl-CoA), EC 1.3.99.3
   FAD + Hexanoyl-CoA (n-C6:0CoA) <-> FADH2 + Trans-Hex-2-enoyl-CoA  (cytosol)

5. Acyl-CoA dehydrogenase (decanoyl-CoA), EC 1.3.99.3
   Decanoyl-CoA (n-C10:0CoA) + FAD <-> FADH2 + Trans-Dec-2-enoyl-CoA  (cytosol)

6. 3-hydroxyacyl-CoA dehydratase (3-hydroxydecanoyl-CoA), EC 4.2.1.17, 4.2.1.74
   (S)-3-Hydroxydecanoyl-CoA <-> H2O + Trans-Dec-2-enoyl-CoA  (cytosol)

7. Acyl-CoA dehydrogenase (dodecanoyl-CoA), EC 1.3.3.6, 1.3.8.7, 1.3.8.8
   Dodecanoyl-CoA (n-C12:0CoA) + FAD <-> FADH2 + Trans-Dodec-2-enoyl-CoA  (cytosol)

8. 3-hydroxyacyl-CoA dehydratase (3-hydroxydodecanoyl-CoA), EC 4.2.1.17, 4.2.1.74
   (S)-3-Hydroxydodecanoyl-CoA <-> H2O + Trans-Dodec-2-enoyl-CoA  (cytosol)

9. Acyl-CoA dehydrogenase (octadecanoyl-CoA)
   FAD + Stearoyl-CoA (n-C18:0CoA) <-> FADH2 + Trans-Octadec-2-enoyl-CoA  (cytosol)

10. 3-hydroxyacyl-CoA dehydratase (3-hydroxyoctadecanoyl-CoA), EC 4.2.1.134, 4.2.1.17
   (S)-3-Hydroxyoctadecanoyl-CoA <-> Trans-Octadec-2-enoyl-CoA + H2O  (cytosol)

11. 3-hydroxyacyl-CoA dehydratase (3-hydroxyoctanoyl-CoA), EC 4.2.1.17, 4.2.1.74
   (S)-3-Hydroxyoctanoyl-CoA <-> Trans-Oct-2-enoyl-CoA + H2O  (cytosol)

12. 3-hydroxyacyl-CoA dehydratase (3-hydroxytetradecanoyl-CoA), EC 4.2.1.17, 4.2.1.74
   (S)-3-Hydroxytetradecanoyl-CoA <-> H2O + Trans-Tetradec-2-enoyl-CoA  (cytosol)

13. 3-hydroxyacyl-CoA dehydratase (3-hydroxyhexadecanoyl-CoA), EC 4.2.1.17, 4.2.1.74
   (S)-3-Hydroxyhexadecanoyl-CoA <-> Trans-Hexadec-2-enoyl-CoA + H2O  (cytosol)

14. 3-hydroxyacyl-CoA dehydrogenase (3-oxodecanoyl-CoA), EC 1.1.1.211, 1.1.1.35
   (S)-3-Hydroxydecanoyl-CoA + NAD+ -> H+ + 3-Oxodecanoyl-CoA + NADH  (cytosol)

15. 3-hydroxyacyl-CoA dehydrogenase (3-oxotetradecanoyl-CoA), EC 1.1.1.211, 1.1.1.35
   (S)-3-Hydroxytetradecanoyl-CoA + NAD+ -> H+ + 3-Oxotetradecanoyl-CoA + NADH  (cytosol)

16. 3-hydroxyacyl-CoA dehydrogenase (3-oxohexadecanoyl-CoA), EC 1.1.1.211, 1.1.1.35
   (S)-3-Hydroxyhexadecanoyl-CoA + NAD+ -> H+ + 3-Oxohexadecanoyl-CoA + NADH  (cytosol)

17. Beta-ketoacyl-ACP synthase (2), EC 2.3.1.180
   Acetyl-CoA + H+ + Malonyl-[acyl-carrier protein] -> CO2 + CoA + Acetoacetyl-ACP  (cytosol)

18. Malonyl-ACP decarboxylase, EC 2.3.1, 4.1.1.87
   H+ + Malonyl-[acyl-carrier protein] -> CO2 + Acetyl-ACP  (cytosol)

19. Beta-ketoacyl-ACP synthase, EC 2.3.1.-, 2.3.1.179, 2.3.1.180
   Acetyl-ACP + H+ + Malonyl-[acyl-carrier protein] -> CO2 + ACP + Acetoacetyl-ACP  (cytosol)

Subsystem: Membrane Lipid Metabolism